Cardiolipin Biosynthesis CL(15:0/20:0/20:1(11Z)/22:1(13Z)) (SMP0098178, PW099201)

Organism: Drosophila melanogaster
Category: Metabolite Pathway / Metabolic

Description:
Cardiolipin (CL) is an important component of the inner mitochondrial membrane where it constitutes about 20% of the total lipid composition. It is essential for the optimal function of numerous enzymes that are involved in mitochondrial energy metabolism (Wikipedia). Cardiolipin biosynthesis occurs mainly in the mitochondria, but there also exists an alternative synthesis route for CDP-diacylglycerol that takes place in the endoplasmic reticulum. This second route may supplement this pathway. All membrane-localized enzymes are coloured dark green in the image. First, dihydroxyacetone phosphate (or glycerone phosphate) from glycolysis is used by the cytosolic enzyme glycerol-3-phosphate dehydrogenase [NAD(+)] to synthesize sn-glycerol 3-phosphate. Second, the mitochondrial outer membrane enzyme glycerol-3-phosphate acyltransferase esterifies an acyl-group to the sn-1 position of sn-glycerol 3-phosphate to form 1-acyl-sn-glycerol 3-phosphate (lysophosphatidic acid or LPA). Third, the enzyme 1-acyl-sn-glycerol-3-phosphate acyltransferase converts LPA into phosphatidic acid (PA or 1,2-diacyl-sn-glycerol 3-phosphate) by esterifying an acyl-group to the sn-2 position of the glycerol backbone. PA is then transferred to the inner mitochondrial membrane to continue cardiolipin synthesis. Fourth, magnesium-dependent phosphatidate cytidylyltransferase catalyzes the conversion of PA into CDP-diacylglycerol. Fifth, CDP-diacylglycerol--glycerol-3-phosphate 3-phosphatidyltransferase synthesizes phosphatidylglycerophosphate (PGP). Sixth, phosphatidylglycerophosphatase and protein-tyrosine phosphatase dephosphorylates PGP to form phosphatidylglycerol (PG). Last, cardiolipin synthase catalyzes the synthesis of cardiolipin by transferring a phosphatidyl group from a second CDP-diacylglycerol to PG. It requires a divalent metal cation cofactor.

Steps:
1. NADH + Dihydroxyacetone phosphate + Hydrogen Ion => NAD + Glycerol 3-phosphate; catalyst: Glycerol-3-phosphate dehydrogenase [NAD(+)], cytoplasmic (Gpdh)
2. Pentadecanoyl-CoA + Glycerol 3-phosphate => Coenzyme A + LPA(15:0/0:0); catalyst: BcDNA.GH07066 (mino)
3. Eicosanoyl-CoA + LPA(15:0/0:0) => Coenzyme A + PA(15:0/20:0); catalyst: 1-acyl-sn-glycerol-3-phosphate acyltransferase (Agpat1)
4. Transport: PA(15:0/20:0) [Mitochondrial Outer Membrane] => PA(15:0/20:0) [Mitochondrial Inner Membrane]
5. Cytidine triphosphate + PA(15:0/20:0) => Pyrophosphate + CDP-DG(15:0/20:0); catalyst: Phosphatidate cytidylyltransferase (CdsA-RA); EC 2.7.7.41
6. Glycerol 3-phosphate + CDP-DG(15:0/20:0) => Cytidine monophosphate + PGP(15:0/20:0); catalyst: CDP-diacylglycerol--glycerol-3-phosphate 3-phosphatidyltransferase (PL D); EC 2.7.8.5
7. Water + PGP(15:0/20:0) => PG(15:0/20:0) + Phosphate; catalyst: Phosphatidylglycerophosphatase and protein-tyrosine phosphatase 1 (PTPMT1)
8. PG(15:0/20:0) + CDP-DG(20:1(11Z)/22:1(13Z)) => Cytidine monophosphate + CL(15:0/20:0/20:1(11Z)/22:1(13Z)); catalyst: Probable cardiolipin synthase (CMP-forming) (CLS)

Linked pathways:
Glycolysis via Dihydroxyacetone phosphate

Proteins:
Phosphatidate cytidylyltransferase (CdsA-RA, B6IDT4); BcDNA.GH07066 (mino, Q9Y137); 1-acyl-sn-glycerol-3-phosphate acyltransferase (Agpat1, Q9VYJ4); Glycerol-3-phosphate dehydrogenase [NAD(+)], cytoplasmic (Gpdh, Q9VML0); CDP-diacylglycerol--glycerol-3-phosphate 3-phosphatidyltransferase (PL D, Q9VE36); Phosphatidylglycerophosphatase and protein-tyrosine phosphatase 1 (PTPMT1, Q9VCI6); Probable cardiolipin synthase (CMP-forming) (CLS, Q9VBN4)

Metabolites:
CDP-DG(15:0/20:0); CDP-DG(20:1(11Z)/22:1(13Z)); CL(15:0/20:0/20:1(11Z)/22:1(13Z)); Coenzyme A; Cytidine monophosphate; Cytidine triphosphate; Dihydroxyacetone phosphate; Eicosanoyl-CoA; Glycerol 3-phosphate; Hydrogen Ion; LPA(15:0/0:0); NAD; NADH; PA(15:0/20:0); PG(15:0/20:0); PGP(15:0/20:0); Pentadecanoyl-CoA; Phosphate; Pyrophosphate; Water

References:
PMID 21676256, PMID 22409430, PMID 21985965, PMID 10731132, PMID 12537568, PMID 12537572